NbombycisCQ1 (maureencarey/paradigm): Glutathione metabolism
Organism: an organism or community that the file does not name
3 reactions and 2 genes.
The model file names no subsystems; reactions are grouped by the subsystem or pathway that their identifiers have in BiGG, VMH, KEGG or MetaCyc, so a group may be only a fragment of its pathway.

reaction | equation | compartment | EC | gene rule | PMID
GTHPi: Glutathione peridoxase | 2 Reduced glutathione + Hydrogen peroxide -> Oxidized glutathione + 2 H2O | cytoplasm | 1.11.1.9 | (NBO_1254g0002-t26_1-p1 and NBO_1254g0002-t26_1-p1) or (NBO_4g0063-t26_1-p1 and NBO_4g0063-t26_1-p1) or NBO_1254g0002-t26_1-p1 | -
GTHPe: Glutathione peroxidase | 2 Reduced glutathione + Hydrogen peroxide -> Oxidized glutathione + 2 H2O | extracellular | 1.11.1.9 | - | -
GTHRDH_syn: Glutathione hydralase (periplasmic) | Reduced glutathione + H2O -> Cys Gly + L-Glutamate | cytoplasm | 3.4.19.13 | - | -

Genes: NBO_1254g0002-t26_1-p1, NBO_4g0063-t26_1-p1